One subsystem of EMBL GEMs Streptococcus salivarius NCTC 8618, a genome-scale metabolic model of Streptococcus salivarius NCTC 8618: 9 reactions and 10 genes.
The model file names no subsystems; reactions are grouped by the subsystem or pathway that their identifiers have in BiGG, VMH, KEGG or MetaCyc, so a group may be only a fragment of its pathway.

- NADP+ + D-Serine ⇌ 2-Aminomalonate semialdehyde + H+ + NADPH in the cytosol. D-serine dehydrogenase, encoded by WP_038675716.1.
- NADP+ + L-Serine ⇌ 2-Aminomalonate semialdehyde + H+ + NADPH in the cytosol. L-serine dehydrogenase (EC 1.1.1.276), encoded by WP_013990734.1 or WP_038675716.1.
- ATP + (R)-Glycerate → D-Glycerate 2-phosphate + ADP + H+ in the cytosol. Glycerate kinase (EC 2.7.1.31), encoded by WP_004182927.1.
- 3-Phospho-D-glycerate + NAD+ → 3-Phosphohydroxypyruvate + H+ + NADH in the cytosol. Phosphoglycerate dehydrogenase (EC 1.1.1.95), encoded by WP_037602873.1.
- 3-Phosphohydroxypyruvate + L-Glutamate → 2-Oxoglutarate + O-Phospho-L-serine in the cytosol. Phosphoserine transaminase (EC 2.6.1.52), encoded by WP_002884688.1.
- H2O + O-Phospho-L-serine → Phosphate + L-Serine in the cytosol. Phosphoserine phosphatase (L-serine) (EC 3.1.3.3), encoded by WP_003092287.1 or WP_038676578.1.
- L-Serine + 5,6,7,8-Tetrahydrofolate ⇌ Glycine + H2O + 5,10-Methylenetetrahydrofolate in the cytosol. Glycine hydroxymethyltransferase, reversible (EC 2.1.2.1), encoded by WP_038676185.1.
- Acetyl-CoA + Glycine ⇌ L-2-Amino-3-oxobutanoate + CoA in the cytosol. Glycine C-acetyltransferase (EC 2.3.1.37), no gene assigned.
- L-Serine → Ammonium + Pyruvate in the cytosol. L-serine deaminase (EC 4.3.1.19), encoded by WP_002885347.1 and WP_014634647.1.

Genes: WP_038675716.1, WP_038676185.1, WP_004182927.1, WP_013990734.1, WP_037602873.1, WP_002884688.1, WP_003092287.1, WP_038676578.1, WP_002885347.1, WP_014634647.1

Subsystem: Glycine and Serine Metabolism